One subsystem of B3R10 (sirno/niche_expansion_data), a genome-scale metabolic model of an organism or community that the file does not name: 5 reactions and 1 gene.
The model file names no subsystems; reactions are grouped by the subsystem or pathway that their identifiers have in BiGG, VMH, KEGG or MetaCyc, so a group may be only a fragment of its pathway.

reaction | equation | compartment | EC | gene rule | PMID
Quinon:iron(III) oxidoreductase | 2 Fe3+ [extracellular space] + Ubiquinol [cytosol] -> 2 Fe2+ [extracellular space] + 2 H+ [extracellular space] + Ubiquinone [cytosol] | several | - | - | -
Cytochrome-c oxidase (2 protons translocated) periplasm | 4 H+ [cytosol] + 0.5 O2 [cytosol] + 2 Ferrocytochrome C [cytosol] -> H2O [cytosol] + 2 H+ [periplasm] + 2 Ferricytochrome c [cytosol] | several | 1.9.3.1 | - | -
Periplasmic Cytochromes Intracellular cytochrome electron transfer (proton coupled, 1 H+ in) | H+ [cytosol] + Ferricytochrome c [cytosol] + Periplasmic cytochromes c type - reduced [periplasm] -> H+ [periplasm] + Ferrocytochrome C [cytosol] + Periplasmic cytochromes c type oxidized [periplasm] | several | - | SEED_fig_6666666_304745_peg_3005 | -
Ferredoxin NADPH linked hydrogenase | 2 H2 + Nicotinamide adenine dinucleotide phosphate + Ferredoxin (oxidized form 4:2) <-> 3 H+ + Nicotinamide adenine dinucleotide phosphate - reduced + Ferredoxin (reduced form 4:2) | cytosol | - | - | -
NAD:FAD oxidoreductase | Flavin adenine dinucleotide reduced + 2 Nicotinamide adenine dinucleotide + Ferredoxin (reduced form 4:2) <-> Flavin adenine dinucleotide oxidized + 2 Nicotinamide adenine dinucleotide - reduced + Ferredoxin (oxidized form 4:2) | cytosol | - | - | -

Subsystem: Energy Metabolism